Pathway: Metabolic pathways - Cyanobacterium stanieri (part 4 of 6)
KEGG pathway csn01100
Organism: Cyanobacterium stanieri (Prokaryotes > Bacteria > Cyanobacteriota > Cyanobacterium)
The steps and any description are KEGG's general ones. This genome's genes are matched to them by orthology.

## De novo pyrimidine biosynthesis, glutamine (+ PRPP) => UMP (module M00051, partly present)
(3) N-Carbamoyl-L-aspartate <=> (S)-Dihydroorotate. (S)-Dihydroorotate + H2O <=> N-Carbamoyl-L-aspartate (R01993, EC 3.5.2.3). Catalysed by dihydroorotase: Cyast_1277, Cyast_2647.
(4) (S)-Dihydroorotate <=> Orotate. (S)-Dihydroorotate + Quinone <=> Orotate + Hydroquinone (R01868, EC 1.3.5.2). Catalysed by dihydroorotate dehydrogenase: Cyast_1110.
(5) Orotate + 5-Phospho-alpha-D-ribose 1-diphosphate <=> Orotidine 5'-phosphate. Orotidine 5'-phosphate + Diphosphate <=> Orotate + 5-Phospho-alpha-D-ribose 1-diphosphate (R01870, EC 2.4.2.10). Catalysed by orotate phosphoribosyltransferase: Cyast_0166.
(6) Orotidine 5'-phosphate <=> UMP. Orotidine 5'-phosphate <=> UMP + CO2 (R00965, EC 4.1.1.23). Catalysed by orotidine-5'-phosphate decarboxylase: Cyast_2015.

## Thiamine biosynthesis, prokaryotes, AIR (+ DXP/tyrosine) => TMP/TPP (module M00127, partly present)
(1) Sulfur-carrier protein <=> Adenylyl-[sulfur-carrier protein]. Reaction R07459. No gene is listed for this step.
(2) Adenylyl-[sulfur-carrier protein] <=> Thiocarboxy-[sulfur-carrier protein]. Reaction R07461. No gene is listed for this step.
(3) New starting compound: L-Tyrosine <=> Iminoglycine. Reaction R10246. No gene is listed for this step.
(4) 1-Deoxy-D-xylulose 5-phosphate + Iminoglycine + Thiocarboxy-[sulfur-carrier protein] <=> 2-[(2R,5Z)-2-Carboxy-4-methylthiazol-5(2H)-ylidene]ethyl phosphate. 1-Deoxy-D-xylulose 5-phosphate + Iminoglycine + Thiocarboxy-[sulfur-carrier protein] <=> 2-[(2R,5Z)-2-Carboxy-4-methylthiazol-5(2H)-ylidene]ethyl phosphate + Sulfur-carrier protein + 2 H2O (R10247, EC 2.8.1.10). Catalysed by thiazole synthase: Cyast_2223.
(5) 2-[(2R,5Z)-2-Carboxy-4-methylthiazol-5(2H)-ylidene]ethyl phosphate <=> 2-(2-Carboxy-4-methylthiazol-5-yl)ethyl phosphate. Reaction R09977. No gene is listed for this step.
(6) New starting compound: Aminoimidazole ribotide <=> 4-Amino-2-methyl-5-(phosphooxymethyl)pyrimidine. Aminoimidazole ribotide + S-Adenosyl-L-methionine <=> 4-Amino-2-methyl-5-(phosphooxymethyl)pyrimidine + 5'-Deoxyadenosine + L-Methionine + Formate + CO (R03472, EC 4.1.99.17). Catalysed by phosphomethylpyrimidine synthase: Cyast_2392.
(7) 4-Amino-2-methyl-5-(phosphooxymethyl)pyrimidine <=> 4-Amino-5-hydroxymethyl-2-methylpyrimidine diphosphate. ATP + 4-Amino-2-methyl-5-(phosphooxymethyl)pyrimidine <=> ADP + 4-Amino-5-hydroxymethyl-2-methylpyrimidine diphosphate (R04509, EC 2.7.4.7). Catalysed by hydroxymethylpyrimidine/phosphomethylpyrimidine kinase: Cyast_0474.
(8) 4-Amino-5-hydroxymethyl-2-methylpyrimidine diphosphate + 2-(2-Carboxy-4-methylthiazol-5-yl)ethyl phosphate <=> Thiamin monophosphate. 4-Amino-5-hydroxymethyl-2-methylpyrimidine diphosphate + 2-(2-Carboxy-4-methylthiazol-5-yl)ethyl phosphate <=> Thiamin monophosphate + Diphosphate + CO2 (R10712, EC 2.5.1.3). Catalysed by thiamine-phosphate pyrophosphorylase: Cyast_0395.
(9) Thiamin monophosphate <=> Thiamin diphosphate. ATP + Thiamin monophosphate <=> ADP + Thiamin diphosphate (R00617, EC 2.7.4.16). Catalysed by thiamine-monophosphate kinase: Cyast_2535.

## Pyrimidine deoxyribonucleotide biosynthesis, UDP => dTTP (module M00938, partly present)
(1) UDP <=> dUDP. Reaction R02018 (Cyast_1525, Cyast_1874), as in step 7 of module M00053.
(2) dUDP <=> dUTP. Reaction R02331 (Cyast_0530), as in step 8 of module M00053.
(3) dUTP <=> dUMP. Reaction R02100. No gene is listed for this step.
(4) dUMP <=> dTMP. 5,10-Methylenetetrahydrofolate + dUMP + NADPH + H+ <=> Tetrahydrofolate + dTMP + NADP+ (R06613, EC 2.1.1.148). Catalysed by thymidylate synthase (FAD): Cyast_0688.
(5) dTMP <=> dTDP. ATP + dTMP <=> ADP + dTDP (R02094, EC 2.7.4.9). Catalysed by dTMP kinase: Cyast_2539.
(6) dTDP <=> dTTP. ATP + dTDP <=> ADP + dTTP (R02093, EC 2.7.4.6). Catalysed by nucleoside-diphosphate kinase: Cyast_0530.

## Pantothenate biosynthesis, valine/L-aspartate => pantothenate (module M00119, partly present)
(1) L-Valine <=> 3-Methyl-2-oxobutanoic acid. Reaction R01214 (Cyast_1614), as in step 5 of module M00019.
(2) 3-Methyl-2-oxobutanoic acid <=> 2-Dehydropantoate. 5,10-Methylenetetrahydrofolate + 3-Methyl-2-oxobutanoic acid + H2O <=> Tetrahydrofolate + 2-Dehydropantoate (R01226, EC 2.1.2.11). Catalysed by 3-methyl-2-oxobutanoate hydroxymethyltransferase: Cyast_2444.
(3) 2-Dehydropantoate <=> (R)-Pantoate. Reaction R02472. No gene is listed for this step.
(4) New starting compound: L-Aspartate <=> beta-Alanine. L-Aspartate <=> beta-Alanine + CO2 (R00489, EC 4.1.1.11). Catalysed by aspartate 1-decarboxylase: Cyast_2879.
(5) (R)-Pantoate + beta-Alanine <=> Pantothenate. ATP + (R)-Pantoate + beta-Alanine <=> AMP + Diphosphate + Pantothenate (R02473, EC 6.3.2.1). Catalysed by pantoate ligase / CMP/dCMP kinase: Cyast_1414.

## Adenine ribonucleotide degradation, AMP => Urate (module M00958, partly present)
(1) AMP <=> IMP. Reaction R00181. No gene is listed for this step.
(2) IMP <=> Inosine. IMP + H2O <=> Inosine + Orthophosphate (R01126, EC 3.1.3.5). Catalysed by 5'/3'-nucleotidase: Cyast_0616, Cyast_2756.
(3) From the substrate of step 1: AMP <=> Adenosine. AMP + H2O <=> Adenosine + Orthophosphate (R00183, EC 3.1.3.5). Catalysed by 5'/3'-nucleotidase: Cyast_0616, Cyast_2756.
(4) Adenosine <=> Inosine. Adenosine + H2O <=> Inosine + Ammonia (R01560, EC 3.5.4.4). Catalysed by adenosine deaminase: Cyast_0484; purine-nucleoside/S-methyl-5'-thioadenosine phosphorylase / adenosine deaminase: Cyast_2260.
(5) Inosine <=> Hypoxanthine. Inosine + Orthophosphate <=> Hypoxanthine + alpha-D-Ribose 1-phosphate (R01863, EC 2.4.2.1). Catalysed by purine-nucleoside/S-methyl-5'-thioadenosine phosphorylase / adenosine deaminase: Cyast_2260.
(6) Hypoxanthine <=> Xanthine. Reaction R01768 or R01769. No gene is listed for this step.
(7) Xanthine <=> Urate. Reaction R02103 or R02107. No gene is listed for this step.

## Phenylalanine biosynthesis, chorismate => phenylpyruvate => phenylalanine (module M00024, partly present)
(1) Chorismate <=> Prephenate (R01715, EC 5.4.99.5). Catalysed by chorismate mutase: Cyast_1468.
(2) Prephenate <=> Phenylpyruvate. Prephenate <=> Phenylpyruvate + H2O + CO2 (R01373, EC 4.2.1.51). Catalysed by prephenate dehydratase: Cyast_2123.
(3) Phenylpyruvate <=> L-Phenylalanine. L-Phenylalanine + 2-Oxoglutarate <=> Phenylpyruvate + L-Glutamate (R00694, EC 2.6.1.1, 2.6.1.9). Catalysed by aspartate aminotransferase: Cyast_2053; histidinol-phosphate aminotransferase: Cyast_0382.

## Methionine degradation (module M00035, partly present)
(1) L-Methionine <=> S-Adenosyl-L-methionine. Reaction R00177 (Cyast_0886), as in step 1 of module M00034.
(2) S-Adenosyl-L-methionine <=> S-Adenosyl-L-homocysteine. S-Adenosyl-L-methionine + DNA cytosine <=> S-Adenosyl-L-homocysteine + 5-Methylcytosine in DNA (R04858, EC 2.1.1.37). Catalysed by DNA (cytosine-5)-methyltransferase 1: Cyast_0446, Cyast_1307, Cyast_1725, Cyast_1970, Cyast_2204.
(3) S-Adenosyl-L-homocysteine <=> L-Homocysteine. S-Adenosyl-L-homocysteine + H2O <=> Adenosine + L-Homocysteine (R00192, EC 3.13.2.1). Catalysed by adenosylhomocysteinase: Cyast_0799.
(4) L-Serine + L-Homocysteine <=> L-Cystathionine. Reaction R01290. No gene is listed for this step.

## ADP-LDmanHep biosynthesis, sedoheptulose-7P => ADP-LDmanHep (module M00064, partly present)
(1) Sedoheptulose 7-phosphate <=> D-glycero-beta-D-manno-Heptose 7-phosphate. Reaction R05645. No gene is listed for this step.
(2) D-glycero-beta-D-manno-Heptose 7-phosphate <=> D-glycero-beta-D-manno-Heptose 1,7-bisphosphate. ATP + D-glycero-beta-D-manno-Heptose 7-phosphate <=> ADP + D-glycero-beta-D-manno-Heptose 1,7-bisphosphate (R05646, EC 2.7.1.167). Catalysed by D-glycero-beta-D-manno-heptose-7-phosphate kinase: Cyast_1379.
(3) D-glycero-beta-D-manno-Heptose 1,7-bisphosphate <=> D-glycero-beta-D-manno-Heptose 1-phosphate. D-glycero-beta-D-manno-Heptose 1,7-bisphosphate + H2O <=> D-glycero-beta-D-manno-Heptose 1-phosphate + Orthophosphate (R05647, EC 3.1.3.82). Catalysed by D-glycero-D-manno-heptose 1,7-bisphosphate phosphatase: Cyast_1189.
(4) D-glycero-beta-D-manno-Heptose 1-phosphate <=> ADP-D-glycero-beta-D-manno-heptose. ATP + D-glycero-beta-D-manno-Heptose 1-phosphate <=> Diphosphate + ADP-D-glycero-beta-D-manno-heptose (R05644, EC 2.7.7.70). Catalysed by D-glycero-beta-D-manno-heptose 1-phosphate adenylyltransferase: Cyast_2208.
(5) ADP-D-glycero-beta-D-manno-heptose <=> ADP-L-glycero-beta-D-manno-heptose. Reaction R05176. No gene is listed for this step.

## C1-unit interconversion, prokaryotes (module M00140, partly present)
(1) Tetrahydrofolate <=> 5,10-Methylenetetrahydrofolate. 5,10-Methylenetetrahydrofolate + Glycine + H2O <=> Tetrahydrofolate + L-Serine (R00945, EC 2.1.2.1). Catalysed by glycine hydroxymethyltransferase: Cyast_0359.
(2) 5,10-Methylenetetrahydrofolate <=> 5,10-Methenyltetrahydrofolate. 5,10-Methylenetetrahydrofolate + NADP+ <=> 5,10-Methenyltetrahydrofolate + NADPH (R01220, EC 1.5.1.5). Catalysed by methylenetetrahydrofolate dehydrogenase (NADP+) / methenyltetrahydrofolate cyclohydrolase: Cyast_0324.
(3) 5,10-Methenyltetrahydrofolate <=> 10-Formyltetrahydrofolate. 5,10-Methenyltetrahydrofolate + H2O <=> 10-Formyltetrahydrofolate + H+ (R01655, EC 3.5.4.9). Catalysed by methylenetetrahydrofolate dehydrogenase (NADP+) / methenyltetrahydrofolate cyclohydrolase: Cyast_0324.
(4) 10-Formyltetrahydrofolate <=> Tetrahydrofolate. Reaction R00943. No gene is listed for this step.

## Isoleucine biosynthesis, pyruvate => 2-oxobutanoate (module M00535, partly present)
(1) Pyruvate <=> (R)-2-Methylmalate. Reaction R07399. No gene is listed for this step.
(2) (R)-2-Methylmalate <=> 2-Methylmaleate. (R)-2-Methylmalate <=> 2-Methylmaleate + H2O (R03896, EC 4.2.1.35). Catalysed by 3-isopropylmalate/(R)-2-methylmalate dehydratase large subunit: Cyast_2476; 3-isopropylmalate/(R)-2-methylmalate dehydratase small subunit: Cyast_2275.
(3) 2-Methylmaleate <=> D-erythro-3-Methylmalate. 2-Methylmaleate + H2O <=> D-erythro-3-Methylmalate (R03898, EC 4.2.1.35). Catalysed by 3-isopropylmalate/(R)-2-methylmalate dehydratase large subunit: Cyast_2476; 3-isopropylmalate/(R)-2-methylmalate dehydratase small subunit: Cyast_2275.
(4) D-erythro-3-Methylmalate <=> 2-Oxobutanoate. 2-Oxobutanoate + CO2 + NADH + H+ <=> D-erythro-3-Methylmalate + NAD+ (R00994, EC 1.1.1.85). Catalysed by 3-isopropylmalate dehydrogenase: Cyast_1069.

## Thiamine salvage pathway, HMP/HET => TMP (module M00899, partly present)
(1) 5-(2-Hydroxyethyl)-4-methylthiazole <=> 4-Methyl-5-(2-phosphooxyethyl)thiazole. Reaction R04448. No gene is listed for this step.
(2) New starting compound: 4-Amino-5-hydroxymethyl-2-methylpyrimidine <=> 4-Amino-2-methyl-5-(phosphooxymethyl)pyrimidine. ATP + 4-Amino-5-hydroxymethyl-2-methylpyrimidine <=> ADP + 4-Amino-2-methyl-5-(phosphooxymethyl)pyrimidine (R03471, EC 2.7.1.49). Catalysed by hydroxymethylpyrimidine/phosphomethylpyrimidine kinase: Cyast_0474.
(3) 4-Amino-2-methyl-5-(phosphooxymethyl)pyrimidine <=> 4-Amino-5-hydroxymethyl-2-methylpyrimidine diphosphate. Reaction R04509 (Cyast_0474), as in step 7 of module M00127.
(4) 4-Amino-5-hydroxymethyl-2-methylpyrimidine diphosphate + 4-Methyl-5-(2-phosphooxyethyl)thiazole <=> Thiamin monophosphate. 4-Amino-5-hydroxymethyl-2-methylpyrimidine diphosphate + 4-Methyl-5-(2-phosphooxyethyl)thiazole <=> Diphosphate + Thiamin monophosphate (R03223, EC 2.5.1.3). Catalysed by thiamine-phosphate pyrophosphorylase: Cyast_0395.

## Triacylglycerol biosynthesis (module M00089, partly present)
(1) sn-Glycerol 3-phosphate <=> 1-Acyl-sn-glycerol 3-phosphate. Reaction R00851. No gene is listed for this step.
(2) 1-Acyl-sn-glycerol 3-phosphate <=> Phosphatidate. Phosphatidate + CoA <=> 1-Acyl-sn-glycerol 3-phosphate + Acyl-CoA (R02241, EC 2.3.1.51). Catalysed by 1-acyl-sn-glycerol-3-phosphate acyltransferase: Cyast_0229, Cyast_2234.
(3) Phosphatidate <=> 1,2-Diacyl-sn-glycerol. Reaction R02239. No gene is listed for this step.
(4) 1,2-Diacyl-sn-glycerol <=> Triacylglycerol. Triacylglycerol + CoA <=> 1,2-Diacyl-sn-glycerol + Acyl-CoA (R02251, EC 2.3.1.20). Catalysed by diacylglycerol/phytol O-acyltransferase: Cyast_2755.

## Glycogen degradation, glycogen => glucose-6P (module M00855, partly present)
(1) Starch <=> D-Glucose 1-phosphate. Starch + Orthophosphate <=> Amylose + D-Glucose 1-phosphate (R02111, EC 2.4.1.1). Catalysed by glycogen phosphorylase: Cyast_2859; 4-alpha-glucanotransferase: Cyast_0825.
(2) D-Glucose 1-phosphate <=> D-Glucose 6-phosphate (R08639, EC 5.4.2.2). Catalysed by phosphoglucomutase: Cyast_2445.

## Guanine ribonucleotide degradation, GMP => Urate (module M00959, partly present)
(1) GMP <=> Guanosine. GMP + H2O <=> Guanosine + Orthophosphate (R01227, EC 3.1.3.5). Catalysed by 5'/3'-nucleotidase: Cyast_0616, Cyast_2756.
(2) Guanosine <=> Guanine. Guanosine + Orthophosphate <=> Guanine + alpha-D-Ribose 1-phosphate (R02147, EC 2.4.2.1). Catalysed by purine-nucleoside/S-methyl-5'-thioadenosine phosphorylase / adenosine deaminase: Cyast_2260.
(3) Guanine <=> Xanthine. Reaction R01676. No gene is listed for this step.
(4) Xanthine <=> Urate. Reaction R02103 or R02107. No gene is listed for this step.

## Further reactions
* Acetaldehyde <=> Acetyl-CoA. Acetaldehyde + CoA + NAD+ <=> Acetyl-CoA + NADH + H+ (R00228, EC 1.2.1.10). Catalysed by acetaldehyde dehydrogenase / alcohol dehydrogenase: Cyast_0899.
* Pyruvate <=> Phosphoenolpyruvate. ATP + Pyruvate + H2O <=> AMP + Phosphoenolpyruvate + Orthophosphate (R00199, EC 2.7.9.2). Catalysed by pyruvate, water dikinase: Cyast_2867.
* 2-Oxoglutarate <=> L-Glutamate. L-Glutamate + NADP+ + H2O <=> 2-Oxoglutarate + Ammonia + NADPH + H+ (R00248, EC 1.4.1.13, 1.4.1.4). Catalysed by glutamate dehydrogenase (NADP+): Cyast_1011; glutamate synthase (NADPH) small chain: Cyast_2877.
* 2-Methyl-6-phytylquinol <=> 2,3-Dimethyl-5-phytylquinol. 2-Methyl-6-phytylquinol + S-Adenosyl-L-methionine <=> 2,3-Dimethyl-5-phytylquinol + S-Adenosyl-L-homocysteine (R07501, EC 2.1.1.295). Catalysed by MPBQ/MSBQ methyltransferase: Cyast_0466.
* 6-Geranylgeranyl-2-methylbenzene-1,4-diol <=> 6-Geranylgeranyl-2,3-dimethylbenzene-1,4-diol. S-Adenosyl-L-methionine + 6-Geranylgeranyl-2-methylbenzene-1,4-diol <=> S-Adenosyl-L-homocysteine + 6-Geranylgeranyl-2,3-dimethylbenzene-1,4-diol (R10710, EC 2.1.1.295). Catalysed by MPBQ/MSBQ methyltransferase: Cyast_0466.
* (5S,6S)-6-Amino-5-hydroxycyclohexa-1,3-diene-1-carboxylate <=> (1R,6S)-6-Amino-5-oxocyclohex-2-ene-1-carboxylate (R09707, EC 5.3.3.17). Catalysed by trans-2,3-dihydro-3-hydroxyanthranilate isomerase: Cyast_1801.
* 5-Oxopentanoate <=> Glutarate. 5-Oxopentanoate + NAD+ + H2O <=> Glutarate + NADH + H+ (R02401, EC 1.2.1.20). Catalysed by succinate-semialdehyde dehydrogenase / glutarate-semialdehyde dehydrogenase: Cyast_1590.
* UDP-N-acetyl-alpha-D-glucosamine <=> UDP-3-O-(3-hydroxytetradecanoyl)-N-acetylglucosamine. (3R)-3-Hydroxytetradecanoyl-[acyl-carrier protein] + UDP-N-acetyl-alpha-D-glucosamine <=> Acyl-carrier protein + UDP-3-O-(3-hydroxytetradecanoyl)-N-acetylglucosamine (R04567, EC 2.3.1.129). Catalysed by UDP-N-acetylglucosamine acyltransferase: Cyast_0391.
* UDP-3-O-(3-hydroxytetradecanoyl)-N-acetylglucosamine <=> UDP-3-O-(3-hydroxytetradecanoyl)-D-glucosamine. UDP-3-O-(3-hydroxytetradecanoyl)-N-acetylglucosamine + H2O <=> UDP-3-O-(3-hydroxytetradecanoyl)-D-glucosamine + Acetate (R04587, EC 3.5.1.108). Catalysed by UDP-3-O-[3-hydroxymyristoyl] N-acetylglucosamine deacetylase: Cyast_2618.
* UDP-3-O-(3-hydroxytetradecanoyl)-D-glucosamine <=> UDP-2,3-bis(3-hydroxytetradecanoyl)glucosamine. UDP-3-O-(3-hydroxytetradecanoyl)-D-glucosamine + (3R)-3-Hydroxytetradecanoyl-[acyl-carrier protein] <=> UDP-2,3-bis(3-hydroxytetradecanoyl)glucosamine + Acyl-carrier protein (R04550, EC 2.3.1.191). Catalysed by UDP-3-O-[3-hydroxymyristoyl] glucosamine N-acyltransferase: Cyast_1973.
* UDP-2,3-bis(3-hydroxytetradecanoyl)glucosamine + Lipid X <=> Lipid A disaccharide. UDP-2,3-bis(3-hydroxytetradecanoyl)glucosamine + Lipid X <=> UDP + Lipid A disaccharide (R04606, EC 2.4.1.182). Catalysed by lipid-A-disaccharide synthase: Cyast_0868.
* D-Ribulose 1,5-bisphosphate <=> 2-Phosphoglycolate + 3-Phospho-D-glycerate. D-Ribulose 1,5-bisphosphate + Oxygen <=> 3-Phospho-D-glycerate + 2-Phosphoglycolate (R03140, EC 4.1.1.39). Catalysed by ribulose-bisphosphate carboxylase large chain: Cyast_0117; ribulose-bisphosphate carboxylase small chain: Cyast_0119.
* 2-Phosphoglycolate <=> Glycolate. 2-Phosphoglycolate + H2O <=> Glycolate + Orthophosphate (R01334, EC 3.1.3.18). Catalysed by phosphoglycolate phosphatase: Cyast_0393, Cyast_2780.
* Glycolate + Oxygen <=> Glyoxylate + Hydrogen peroxide (R00475, EC 1.1.3.15). Catalysed by glycolate dehydrogenase FAD-linked subunit: Cyast_2224; glycolate dehydrogenase FAD-binding subunit: Cyast_0515; glycolate dehydrogenase iron-sulfur subunit: Cyast_0419.
* D-Glycerate <=> 3-Phospho-D-glycerate. ATP + D-Glycerate <=> ADP + 3-Phospho-D-glycerate (R01514, EC 2.7.1.31). Catalysed by D-glycerate 3-kinase: Cyast_2809.
* Chorismate <=> 4-Hydroxybenzoate. 4-Hydroxybenzoate + Pyruvate <=> Chorismate (R01302, EC 4.1.3.40). Catalysed by chorismate lyase: Cyast_2555.
* 4-Hydroxybenzoate + all-trans-Polyprenyl diphosphate <=> 4-Hydroxy-3-polyprenylbenzoate. all-trans-Polyprenyl diphosphate + 4-Hydroxybenzoate <=> 4-Hydroxy-3-polyprenylbenzoate + Diphosphate (R05000, EC 2.5.1.39). Catalysed by 4-hydroxybenzoate polyprenyltransferase: Cyast_1093.
* N-Succinyl-2-L-amino-6-oxoheptanedioate <=> N-Succinyl-LL-2,6-diaminoheptanedioate. N-Succinyl-LL-2,6-diaminoheptanedioate + 2-Oxoglutarate <=> N-Succinyl-2-L-amino-6-oxoheptanedioate + L-Glutamate (R04475, EC 2.6.1.17). Catalysed by acetylornithine/N-succinyldiaminopimelate aminotransferase: Cyast_1443.
* L-Homocysteine <=> L-Methionine. 5-Methyltetrahydrofolate + L-Homocysteine <=> Tetrahydrofolate + L-Methionine (R00946, EC 2.1.1.13). Catalysed by 5-methyltetrahydrofolate--homocysteine methyltransferase: Cyast_1174.
* Coproporphyrin III <=> Fe-coproporphyrin III. Fe-coproporphyrin III + 2 H+ <=> Coproporphyrin III + Fe2+ (R11329, EC 4.99.1.9). Catalysed by protoporphyrin/coproporphyrin ferrochelatase: Cyast_0236, Cyast_2576.
* (Z)-But-2-ene-1,2,3-tricarboxylate <=> (2S,3R)-3-Hydroxybutane-1,2,3-tricarboxylate. (2S,3R)-3-Hydroxybutane-1,2,3-tricarboxylate <=> (Z)-But-2-ene-1,2,3-tricarboxylate + H2O (R04425, EC 4.2.1.99). Catalysed by aconitate hydratase 2 / 2-methylisocitrate dehydratase: Cyast_0995.
* L-Leucine <=> 4-Methyl-2-oxopentanoate. L-Leucine + 2-Oxoglutarate <=> 4-Methyl-2-oxopentanoate + L-Glutamate (R01090, EC 2.6.1.42). Catalysed by branched-chain amino acid aminotransferase: Cyast_1614.
* Oxaloacetate <=> L-Aspartate. L-Aspartate + 2-Oxoglutarate <=> Oxaloacetate + L-Glutamate (R00355, EC 2.6.1.1). Catalysed by aspartate aminotransferase: Cyast_2053.
* Anthraniloyl-CoA <=> 2-Methylquinolin-4-ol. Anthraniloyl-CoA + 2 Malonyl-CoA <=> 2-Methylquinolin-4-ol + 3 CO2 + 3 CoA (R12049, EC 2.3.1.-). Catalysed by acyl carrier protein: Cyast_0367.
* Indoleglycerol phosphate <=> Indole. Indoleglycerol phosphate <=> Indole + D-Glyceraldehyde 3-phosphate (R02340, EC 4.2.1.20). Catalysed by tryptophan synthase alpha chain: Cyast_0212; tryptophan synthase beta chain: Cyast_2783.
* Nitric oxide <=> Nitrous oxide. 2 Nitric oxide + 2 Ferrocytochrome c + 2 H+ <=> Nitrous oxide + 2 Ferricytochrome c + H2O (R00294, EC 1.7.2.5). Catalysed by nitric oxide reductase subunit B: Cyast_2435.
* Acetate <=> Acetyl phosphate. ATP + Acetate <=> ADP + Acetyl phosphate (R00315, EC 2.7.2.1). Catalysed by acetate kinase: Cyast_2823.
* Acetate <=> Acetyl-CoA. ATP + Acetate + CoA <=> AMP + Diphosphate + Acetyl-CoA (R00235, EC 6.2.1.1). Catalysed by acetyl-CoA synthetase: Cyast_0307.
* 5,10-Methylenetetrahydrofolate <=> 5-Methyltetrahydrofolate. 5-Methyltetrahydrofolate + NAD+ <=> 5,10-Methylenetetrahydrofolate + NADH + H+ (R07168, EC 1.5.1.54). Catalysed by methylenetetrahydrofolate reductase (NADH): Cyast_1446.
* 3-Amino-2-oxopropyl phosphate <=> Pyridoxine phosphate. 3-Amino-2-oxopropyl phosphate + 1-Deoxy-D-xylulose 5-phosphate <=> Pyridoxine phosphate + Orthophosphate + 2 H2O (R05838, EC 2.6.99.2). Catalysed by pyridoxine 5-phosphate synthase: Cyast_2305.
* Pyridoxine phosphate <=> Pyridoxal phosphate. Pyridoxine phosphate + Oxygen <=> Hydrogen peroxide + Pyridoxal phosphate (R00278, EC 1.4.3.5). Catalysed by pyridoxamine 5'-phosphate oxidase: Cyast_1117, Cyast_1674.
* 2-Dehydro-3-deoxy-6-phospho-D-gluconate <=> D-Glyceraldehyde 3-phosphate + Pyruvate (R05605, EC 4.1.2.14). Catalysed by 2-dehydro-3-deoxyphosphogluconate aldolase / (4S)-4-hydroxy-2-oxoglutarate aldolase: Cyast_1714.
* Thiamin monophosphate <=> Thiamine. Thiamin monophosphate + H2O <=> Thiamine + Orthophosphate (R02135, EC 3.1.3.100). Catalysed by ribosome biogenesis GTPase / thiamine phosphate phosphatase: Cyast_0183.
* 2-trans,6-trans-Farnesal <=> Farnesoic acid. 2-trans,6-trans-Farnesal + NAD+ + H2O <=> Farnesoic acid + NADH + H+ (R08146, EC 1.2.1.3). Catalysed by aldehyde dehydrogenase (NAD+): Cyast_0458.
* 5-Amino-6-(1-D-ribitylamino)uracil <=> 5-Amino-5-(4-hydroxybenzyl)-6-(D-ribitylimino)-5,6-dihydrouracil. 5-Amino-6-(1-D-ribitylamino)uracil + L-Tyrosine + S-Adenosyl-L-methionine <=> 5-Amino-5-(4-hydroxybenzyl)-6-(D-ribitylimino)-5,6-dihydrouracil + Iminoglycine + L-Methionine + 5'-Deoxyadenosine (R12161, EC 2.5.1.147). Catalysed by 5-amino-6-(D-ribitylamino)uracil---L-tyrosine 4-hydroxyphenyl transferase: Cyast_0246.
* 5-Amino-5-(4-hydroxybenzyl)-6-(D-ribitylimino)-5,6-dihydrouracil <=> 7,8-Didemethyl-8-hydroxy-5-deazariboflavin. 5-Amino-5-(4-hydroxybenzyl)-6-(D-ribitylimino)-5,6-dihydrouracil + S-Adenosyl-L-methionine <=> 7,8-Didemethyl-8-hydroxy-5-deazariboflavin + Ammonia + L-Methionine + 5'-Deoxyadenosine (R12162, EC 4.3.1.32). Catalysed by 7,8-didemethyl-8-hydroxy-5-deazariboflavin synthase: Cyast_0748.
* 7,8-Diaminononanoate <=> Dethiobiotin. ATP + 7,8-Diaminononanoate + CO2 <=> ADP + Orthophosphate + Dethiobiotin (R03182, EC 6.3.3.3). Catalysed by dethiobiotin synthetase: Cyast_0856.
* Starch <=> Maltodextrin. Starch + n H2O <=> (n+1) Maltodextrin (R11261, EC 3.2.1.68). Catalysed by isoamylase: Cyast_1775.
* 7,8-Dihydroneopterin 3'-triphosphate <=> 6-Pyruvoyltetrahydropterin. 7,8-Dihydroneopterin 3'-triphosphate <=> 6-Pyruvoyltetrahydropterin + Triphosphate (R04286, EC 4.2.3.12). Catalysed by 6-pyruvoyltetrahydropterin/6-carboxytetrahydropterin synthase: Cyast_1547.
* (2R)-O-Phospho-3-sulfolactate <=> (2R)-3-Sulfolactate. (2R)-O-Phospho-3-sulfolactate + H2O <=> (2R)-3-Sulfolactate + Orthophosphate (R05789, EC 3.1.3.71). Catalysed by 2-phosphosulfolactate phosphatase: Cyast_1237.
* (2R)-3-Sulfolactate <=> 3-Sulfopyruvate. (2R)-3-Sulfolactate + NAD+ <=> 3-Sulfopyruvate + NADH + H+ (R07136, EC 1.1.1.37). Catalysed by malate dehydrogenase: Cyast_0397.
* L-Tyrosine <=> 3-(4-Hydroxyphenyl)pyruvate. L-Tyrosine + 2-Oxoglutarate <=> 3-(4-Hydroxyphenyl)pyruvate + L-Glutamate (R00734, EC 2.6.1.1, 2.6.1.9). Catalysed by aspartate aminotransferase: Cyast_2053; histidinol-phosphate aminotransferase: Cyast_0382.
* 3-Aminopropanal <=> beta-Alanine. 3-Aminopropanal + NAD+ + H2O <=> beta-Alanine + NADH + H+ (R00904, EC 1.2.1.3). Catalysed by aldehyde dehydrogenase (NAD+): Cyast_0458.
* L-Histidine <=> Hercynine. L-Histidine + 3 S-Adenosyl-L-methionine + H+ <=> Hercynine + 3 S-Adenosyl-L-homocysteine (R01169, EC 2.1.1.44). Catalysed by L-histidine Nalpha-methyltransferase: Cyast_0907.
* Decaprenol phosphate + UDP-N-acetyl-D-glucosamine <=> GlcNAc-pyrophosphoryldecaprenol. UDP-N-acetyl-D-glucosamine + Decaprenol phosphate <=> UMP + GlcNAc-pyrophosphoryldecaprenol (R12075, EC 2.7.8.35). Catalysed by UDP-GlcNAc:undecaprenyl-phosphate/decaprenyl-phosphate GlcNAc-1-phosphate transferase: Cyast_0286.
* 1D-myo-Inositol 3-phosphate <=> myo-Inositol. 1D-myo-Inositol 3-phosphate + H2O <=> myo-Inositol + Orthophosphate (R01187, EC 3.1.3.25). Catalysed by myo-inositol-1(or 4)-monophosphatase: Cyast_0571, Cyast_1308.
* N4-Acetylaminobutanal <=> 4-Acetamidobutanoate. N4-Acetylaminobutanal + NAD+ + H2O <=> 4-Acetamidobutanoate + NADH + H+ (R05050, EC 1.2.1.3). Catalysed by aldehyde dehydrogenase (NAD+): Cyast_0458.
* UDP-alpha-D-galactose <=> UDP-glucose. UDP-glucose <=> UDP-alpha-D-galactose (R00291, EC 5.1.3.2). Catalysed by UDP-glucose 4-epimerase: Cyast_0545.
* 2,5-Dioxopentanoate <=> 2-Oxoglutarate. 2,5-Dioxopentanoate + NADP+ + H2O <=> 2-Oxoglutarate + NADPH + H+ (R00264, EC 1.2.1.3). Catalysed by aldehyde dehydrogenase (NAD+): Cyast_0458.
* (S)-1-Pyrroline-5-carboxylate <=> L-Proline. L-Proline + NAD+ <=> (S)-1-Pyrroline-5-carboxylate + NADH + H+ (R01248, EC 1.5.1.2). Catalysed by pyrroline-5-carboxylate reductase: Cyast_0193.
* D-glycero-alpha-D-manno-Heptose 1,7-bisphosphate <=> D-glycero-alpha-D-manno-Heptose 1-phosphate. D-glycero-alpha-D-manno-Heptose 1,7-bisphosphate + H2O <=> D-glycero-alpha-D-manno-Heptose 1-phosphate + Orthophosphate (R09771, EC 3.1.3.83). Catalysed by D-glycero-D-manno-heptose 1,7-bisphosphate phosphatase: Cyast_1189.
* 1,6-Anhydro-N-acetyl-beta-muramate <=> N-Acetylmuramic acid 6-phosphate. ATP + 1,6-Anhydro-N-acetyl-beta-muramate + H2O <=> ADP + N-Acetylmuramic acid 6-phosphate (R12755, EC 2.7.1.170). Catalysed by anhydro-N-acetylmuramic acid kinase: Cyast_0163.
* 3-Phospho-D-glycerate <=> 3-Phosphonooxypyruvate. 3-Phospho-D-glycerate + NAD+ <=> 3-Phosphonooxypyruvate + NADH + H+ (R01513, EC 1.1.1.95). Catalysed by D-3-phosphoglycerate dehydrogenase / 2-oxoglutarate reductase: Cyast_1905.
* Succinate semialdehyde <=> Succinate. Succinate semialdehyde + NAD+ + H2O <=> Succinate + NADH + H+ (R00713, EC 1.2.1.16). Catalysed by succinate-semialdehyde dehydrogenase / glutarate-semialdehyde dehydrogenase: Cyast_1590.
* Succinate semialdehyde <=> Succinate. Succinate semialdehyde + NADP+ + H2O <=> Succinate + NADPH + H+ (R00714, EC 1.2.1.16, 1.2.1.79). Catalysed by succinate-semialdehyde dehydrogenase / glutarate-semialdehyde dehydrogenase: Cyast_1590.
* L-Arogenate <=> L-Tyrosine. L-Arogenate + NADP+ <=> L-Tyrosine + CO2 + NADPH + H+ (R00733, EC 1.3.1.78). Catalysed by arogenate dehydrogenase (NADP+): Cyast_1229.
* alpha-D-Glucose 6-phosphate <=> D-Glucose 1-phosphate. D-Glucose 1-phosphate <=> alpha-D-Glucose 6-phosphate (R00959, EC 5.4.2.2). Catalysed by phosphoglucomutase: Cyast_2445.
* Phosphatidate <=> CDP-diacylglycerol. CTP + Phosphatidate <=> Diphosphate + CDP-diacylglycerol (R01799, EC 2.7.7.41). Catalysed by phosphatidate cytidylyltransferase: Cyast_2520.
* L-Arogenate <=> L-Phenylalanine. L-Arogenate <=> L-Phenylalanine + H2O + CO2 (R00691, EC 4.2.1.51). Catalysed by prephenate dehydratase: Cyast_2123.
* UDP-glucuronate <=> UDP-D-xylose. UDP-glucuronate <=> UDP-D-xylose + CO2 (R01384, EC 4.1.1.35). Catalysed by UDP-glucuronate decarboxylase: Cyast_0884.
* UDP-glucose <=> UDP-6-sulfoquinovose. UDP-glucose + Sulfite <=> UDP-6-sulfoquinovose + H2O (R05775, EC 3.13.1.1). Catalysed by UDP-sulfoquinovose synthase: Cyast_1486.
* gamma-L-Glutamyl-L-cysteine <=> Glutathione. ATP + gamma-L-Glutamyl-L-cysteine + Glycine <=> ADP + Orthophosphate + Glutathione (R00497, EC 6.3.2.3). Catalysed by glutathione synthase: Cyast_0453.
* 2-Methyl-6-solanyl-1,4-benzoquinol <=> Plastoquinol-9. S-Adenosyl-L-methionine + 2-Methyl-6-solanyl-1,4-benzoquinol <=> S-Adenosyl-L-homocysteine + Plastoquinol-9 (R10709, EC 2.1.1.295). Catalysed by MPBQ/MSBQ methyltransferase: Cyast_0466.
* UDP-N-acetyl-alpha-D-glucosamine <=> UDP-N-acetyl-D-mannosamine (R00420, EC 5.1.3.14). Catalysed by UDP-N-acetylglucosamine 2-epimerase (non-hydrolysing): Cyast_0477.
* Hexadecanoic acid <=> Palmitoyl-CoA. ATP + Hexadecanoic acid + CoA <=> AMP + Palmitoyl-CoA + Diphosphate (R01280, EC 6.2.1.3). Catalysed by long-chain-fatty-acid---CoA ligase: Cyast_2757.
* Ubiquinone + NADH + H+ => Ubiquinol + NAD+. Ubiquinone + NADH + H+ + 4 H+ <=> Ubiquinol + NAD+ + 4 H+ (R11945, EC 7.1.1.2). Catalysed by NAD(P)H-quinone oxidoreductase subunit 1: Cyast_1883; NAD(P)H-quinone oxidoreductase subunit 2: Cyast_0026; NAD(P)H-quinone oxidoreductase subunit 3: Cyast_0218; NAD(P)H-quinone oxidoreductase subunit 4: Cyast_0004, Cyast_0205, Cyast_1514, Cyast_1621, Cyast_1753; NAD(P)H-quinone oxidoreductase subunit 4L: Cyast_1385; NAD(P)H-quinone oxidoreductase subunit 5: Cyast_0206, Cyast_1754, Cyast_1893; NAD(P)H-quinone oxidoreductase subunit 6: Cyast_1384; NAD(P)H-quinone oxidoreductase subunit H: Cyast_2307; NAD(P)H-quinone oxidoreductase subunit I: Cyast_1383; NAD(P)H-quinone oxidoreductase subunit J: Cyast_0220; NAD(P)H-quinone oxidoreductase subunit K: Cyast_0219; NAD(P)H-quinone oxidoreductase subunit L: Cyast_0210; NAD(P)H-quinone oxidoreductase subunit M: Cyast_2475; NAD(P)H-quinone oxidoreductase subunit N: Cyast_2579.
* D-Ribose 5-phosphate <=> 5-Phospho-alpha-D-ribose 1-diphosphate. ATP + D-Ribose 5-phosphate <=> AMP + 5-Phospho-alpha-D-ribose 1-diphosphate (R01049, EC 2.7.6.1). Catalysed by ribose-phosphate pyrophosphokinase: Cyast_0855.
* Plastoquinol + Oxidized plastocyanin => Plastoquinone + Reduced plastocyanin. Plastoquinol + 2 Oxidized plastocyanin + 2 H+ <=> Plastoquinone + 2 Reduced plastocyanin + 4 H+ (R03817, EC 7.1.1.6). Catalysed by cytochrome b6-f complex iron-sulfur subunit: Cyast_1951.
* Plastoquinone + H2O => Plastoquinol + Oxygen. 2 H2O + 2 Plastoquinone + 4 hn <=> Oxygen + 2 Plastoquinol (R09503, EC 1.10.3.9). Catalysed by photosystem II P680 reaction center D1 protein: Cyast_0043, Cyast_0351; photosystem II P680 reaction center D2 protein: Cyast_0513, Cyast_2575.
* Reduced plastocyanin + Oxidized ferredoxin => Oxidized plastocyanin + Reduced ferredoxin. Reduced plastocyanin + Oxidized ferredoxin + hn <=> Oxidized plastocyanin + Reduced ferredoxin (R09542, EC 1.97.1.12). Catalysed by photosystem I P700 chlorophyll a apoprotein A1: Cyast_1968; photosystem I P700 chlorophyll a apoprotein A2: Cyast_1969; photosystem I iron-sulfur center: Cyast_2704.
* 2-Oxoadipate <=> Glutaryl-CoA. 2-Oxoadipate + CoA + NAD+ <=> Glutaryl-CoA + CO2 + NADH + H+ (R01933, EC 1.2.1.-). Catalysed by dihydrolipoyl dehydrogenase: Cyast_2258.
* Malonyl-[acyl-carrier protein] + Hexadecanoyl-[acp] <=> 3-Oxostearoyl-[acp]. Hexadecanoyl-[acp] + Malonyl-[acyl-carrier protein] <=> 3-Oxostearoyl-[acp] + Acyl-carrier protein + CO2 (R07762, EC 2.3.1.179). Catalysed by 3-oxoacyl-[acyl-carrier-protein] synthase II: Cyast_0368, Cyast_2340.
